Pentose phosphate pathway in an organism or community that the file does not name
Subsystem of bin35.mdl (vicru93/Community-scale-metabolic-modelling-in-AD), a genome-scale metabolic model of an organism or community that the file does not name. It holds 3 reactions and 6 genes.
The model file names no subsystems; reactions are grouped by the subsystem or pathway that their identifiers have in BiGG, VMH, KEGG or MetaCyc, so a group may be only a fragment of its pathway.

reaction | equation | compartment | EC | gene rule | PMID
D-ribose-5-phosphate aldose-ketose-isomerase | ribose-5-phosphate <-> D-Ribulose5-phosphate | cytosol | 5.3.1.6 | bin35_IDBA_re-assembly_contigs.fa_assembly.RAST.CDS.550_mRNA and bin35_IDBA_re-assembly_contigs.fa_assembly.RAST.CDS.550 | -
D-arabino-hex-3-ulose-6-phosphate formaldehyde-lyase (D-ribulose-5-phosphate-forming) | Formaldehyde + D-Ribulose5-phosphate <-> D-arabino-6-Phospho-hex-3-ulose | cytosol | 4.1.2.43 | bin35_IDBA_re-assembly_contigs.fa_assembly.RAST.CDS.3593 and bin35_IDBA_re-assembly_contigs.fa_assembly.RAST.CDS.2371 | -
ATP:D-ribose-5-phosphate diphosphotransferase | ATP + ribose-5-phosphate <-> AMP + H+ + PRPP | cytosol | 2.7.6.1 | bin35_IDBA_re-assembly_contigs.fa_assembly.RAST.CDS.3577_mRNA and bin35_IDBA_re-assembly_contigs.fa_assembly.RAST.CDS.3577 | -

Genes: bin35_IDBA_re-assembly_contigs.fa_assembly.RAST.CDS.550_mRNA, bin35_IDBA_re-assembly_contigs.fa_assembly.RAST.CDS.550, bin35_IDBA_re-assembly_contigs.fa_assembly.RAST.CDS.3593, bin35_IDBA_re-assembly_contigs.fa_assembly.RAST.CDS.2371, bin35_IDBA_re-assembly_contigs.fa_assembly.RAST.CDS.3577_mRNA, bin35_IDBA_re-assembly_contigs.fa_assembly.RAST.CDS.3577